Lreu_draft_3_refined_3 (Lactobacillus_reuteri_MM41A_GEM): Membrane Lipid Metabolism
Organism: Limosilactobacillus reuteri
13 reactions and 26 genes.
The model file names no subsystems; reactions are grouped by the subsystem or pathway that their identifiers have in BiGG, VMH, KEGG or MetaCyc, so a group may be only a fragment of its pathway.

- 2 Acetyl-CoA <-> Acetoacetyl-CoA + CoA in the cytosol. Acetyl-CoA C-acetyltransferase (EC 2.3.1.9), encoded by b2342_missing or MBLCLPDI_00057 or b3845_missing. Rhea 21036, 21037; KEGG R00238; MetaNetX MNXR95194.
- Acetoacetyl-CoA + H+ + NADH <-> (S)-3-Hydroxybutanoyl-CoA + NAD+ in the cytosol. 3-hydroxyacyl-CoA dehydrogenase (acetoacetyl-CoA) (EC 1.1.1.35), encoded by MBLCLPDI_00109 or b2341_missing. Rhea 30799, 30800; KEGG R01975; MetaNetX MNXR100541.
- Acetyl-CoA + ATP + Bicarbonate -> ADP + H+ + Malonyl CoA + Phosphate in the cytosol. Acetyl-CoA carboxylase (EC 6.4.1.2), encoded by (((MBLCLPDI_01079 and LLMG_RS08940_missing and MBLCLPDI_01078 and MBLCLPDI_01080 and (MBLCLPDI_00822 or LLMG_RS10805_missing)) or (MBLCLPDI_01080 and MBLCLPDI_01079 and b3255_missing and MBLCLPDI_01078)) or (MBLCLPDI_00822 and MBLCLPDI_01082 and MBLCLPDI_01078 and MBLCLPDI_01079 and MBLCLPDI_01080)) or ((lp_0592_missing and (lp_0362_missing or lp_0589_missing) and lp_0590_missing and lp_0591_missing and (MBLCLPDI_00822 or lp_0854_missing)) or (MBLCLPDI_01078 and (lp_1676_missing or lp_0362_missing) and MBLCLPDI_01080 and MBLCLPDI_01079 and (MBLCLPDI_00822 or lp_0854_missing))). Rhea 11308, 11309; KEGG R00742; MetaNetX MNXR95219.
- Acyl carrier protein + Malonyl CoA <-> CoA + Malonyl acyl carrier protein in the cytosol. Malonyl-CoA:[acyl-carrier-protein] S-malonyltransferase (EC 2.3.1.-, 2.3.1.0, 2.3.1.39, 2.3.1.85, 2.3.1.86), encoded by MBLCLPDI_01085. KEGG R01626; MetaNetX MNXR101421.
- Acetyl-ACP + H+ + Malonyl acyl carrier protein -> Acyl carrier protein + Acetoacetyl acyl carrier protein + CO2 in the cytosol. Beta-ketoacyl-ACP synthase (EC 2.3.1.-, 2.3.1.179, 2.3.1.180, 2.3.1.41, 2.3.1.85, 2.3.1.86), encoded by b2323_missing or MBLCLPDI_01083. KEGG R04355; MetaNetX MNXR100912.
- Acyl carrier protein + Acetyl-CoA <-> Acetyl-ACP + CoA in the cytosol. Acetyl-CoA ACP transacylase (EC 2.3.1.-, 2.3.1.179, 2.3.1.180, 2.3.1.38, 2.3.1.41, 2.3.1.85, 2.3.1.86), encoded by b1094_missing and MBLCLPDI_01087. KEGG R01624; MetaNetX MNXR95376.
- Acetyl-CoA + H+ + Malonyl acyl carrier protein -> Acetoacetyl acyl carrier protein + CO2 + CoA in the cytosol. Beta-ketoacyl-ACP synthase (2) (EC 2.3.1.180), encoded by lp_0588_missing or MBLCLPDI_01087. KEGG R10707; MetaNetX MNXR100913.
- Hexadecenoyl-CoA (n-C16:1CoA) <-> Trans-Hexadec-2-enoyl-CoA in the cytosol. 3-cis-2-trans-enoyl-CoA isomerase (EC 5.3.3.8), encoded by MBLCLPDI_00109. MetaNetX MNXR96941.
- (S)-3-Hydroxyhexadecanoyl-CoA <-> H2O + Trans-Hexadec-2-enoyl-CoA in the cytosol. 3-hydroxyacyl-CoA dehydratase (3-hydroxyhexadecanoyl-CoA) (EC 4.2.1.17, 4.2.1.74), encoded by b2341_missing or MBLCLPDI_00109. Rhea 31163, 31164; KEGG R04738; MetaNetX MNXR97892.
- (S)-3-Hydroxytetradecanoyl-CoA <-> H2O + Trans-Tetradec-2-enoyl-CoA in the cytosol. 3-hydroxyacyl-CoA dehydratase (3-hydroxytetradecanoyl-CoA) (EC 4.2.1.17, 4.2.1.74), encoded by b2341_missing or MBLCLPDI_00109. Rhea 31171, 31172; KEGG R04740; MetaNetX MNXR97891.
- (S)-3-Hydroxyoctadecanoyl-CoA <-> H2O + Trans-Octadec-2-enoyl-CoA in the cytosol. 3-hydroxyacyl-CoA dehydratase (3-hydroxyoctadecanoyl-CoA) (EC 4.2.1.134, 4.2.1.17), encoded by b2341_missing or MBLCLPDI_00109. MetaNetX MNXR97893.
- 3-Oxododecanoyl-CoA + H+ + NADH <-> (S)-3-Hydroxydodecanoyl-CoA + NAD+ in the cytosol. 3-hydroxyacyl-CoA dehydrogenase (3-oxododecanoyl-CoA) (EC 1.1.1.211, 1.1.1.35), encoded by MBLCLPDI_00109 or b2341_missing. Rhea 31179, 31180; KEGG R04741; MetaNetX MNXR100546.
- 3-Oxohexadecanoyl-CoA + H+ + NADH <-> (S)-3-Hydroxyhexadecanoyl-CoA + NAD+ in the cytosol. 3-hydroxyacyl-CoA dehydrogenase (3-oxohexadecanoyl-CoA) (EC 1.1.1.211, 1.1.1.35), encoded by b2341_missing or MBLCLPDI_00109. Rhea 31159, 31160; KEGG R04737; MetaNetX MNXR100548.

Genes: b2342_missing, MBLCLPDI_00057, b3845_missing, MBLCLPDI_01079, LLMG_RS08940_missing, MBLCLPDI_01078, MBLCLPDI_01080, MBLCLPDI_00822, LLMG_RS10805_missing, b3255_missing, MBLCLPDI_01082, lp_0592_missing, lp_0362_missing, lp_0589_missing, lp_0590_missing, lp_0591_missing, lp_0854_missing, lp_1676_missing, b1094_missing, MBLCLPDI_01087, MBLCLPDI_00109, b2341_missing, b2323_missing, MBLCLPDI_01083, lp_0588_missing, MBLCLPDI_01085